Benzoate degradation in Borrelia garinii NMJW1
Subsystem of Path2Models BMID000000142564, a genome-scale metabolic model of Borrelia garinii NMJW1. It holds 1 reaction and 1 gene.
The model assigns no subsystems; reactions are grouped by the KEGG pathway of their KEGG reaction, so a group may be only a fragment of its pathway. Arrows are two-way because the pipeline did not curate directions.

reaction | equation | compartment | EC | gene rule | PMID
MNXR341_i: Acetyl-CoA:acetyl-CoA C-acetyltransferase | CoA + acetoacetyl-CoA(4-) <-> 2 acetyl-CoA(4-) | intracellular | 2.3.1.16, 2.3.1.9 | BgCN_0110 | -